P2_E9 (Mvgnu/glyclact): Transport, extracellular
Organism: an organism or community that the file does not name
37 reactions and 33 genes.
The model file names no subsystems; reactions are grouped by the subsystem or pathway that their identifiers have in BiGG, VMH, KEGG or MetaCyc, so a group may be only a fragment of its pathway.

1. N-acetyl-D-mannosamine transport via PTS
   N-Acetyl-D-mannosamine [extracellular space] + Phosphoenolpyruvate [cytosol] → N-Acetyl-D-mannosamine 6-phosphate [cytosol] + Pyruvate [cytosol]
   Genes: OECLPOMC_01545

2. N-acetylneuraminate proton symport
   N-Acetylneuraminate [extracellular space] + H+ [extracellular space] → N-Acetylneuraminate [cytosol] + H+ [cytosol]

3. Adenine transport in via proton symport
   Adenine [extracellular space] + H+ [extracellular space] → Adenine [cytosol] + H+ [cytosol]
   Genes: OECLPOMC_00690

4. 2 oxoglutarate reversible transport via symport
   2-Oxoglutarate [extracellular space] + H+ [extracellular space] → 2-Oxoglutarate [cytosol] + H+ [cytosol]
   Genes: OECLPOMC_00729

5. L arganine reversible transport via proton symport
   L-Arginine [extracellular space] + H+ [extracellular space] → L-Arginine [cytosol] + H+ [cytosol]
   Genes: OECLPOMC_00185

6. ARGtiDF
   L-Arginine [extracellular space] ⇌ L-Arginine [cytosol]
   Genes: OECLPOMC_00939

7. Biotin uptake
   Biotin [extracellular space] + H+ [extracellular space] → Biotin [cytosol] + H+ [cytosol]
   Genes: OECLPOMC_01528

8. Choline transport via proton symport
   Choline [extracellular space] + H+ [extracellular space] → Choline [cytosol] + H+ [cytosol]
   Genes: OECLPOMC_01578 or OECLPOMC_02069

9. Deoxyribose transport via ABC system
   ATP [cytosol] + Deoxyribose [extracellular space] + H2O [cytosol] → ADP [cytosol] + Deoxyribose [cytosol] + H+ [cytosol] + Phosphate [cytosol]
   Genes: OECLPOMC_00983 and OECLPOMC_00984 and OECLPOMC_01946

10. Glycolate transport via proton symport, reversible
   Glycolate [extracellular space] + H+ [extracellular space] → Glycolate [cytosol] + H+ [cytosol]
   Genes: OECLPOMC_02324

11. Glycerol transport via channel
   Glycerol [cytosol] ⇌ Glycerol [extracellular space]
   Genes: OECLPOMC_02254

12. Glycine reversible transport via proton symport
   Glycine [extracellular space] + H+ [extracellular space] → Glycine [cytosol] + H+ [cytosol]
   Genes: OECLPOMC_00887

13. Glycine transport via sodium symport
   Glycine [extracellular space] + Sodium [extracellular space] → Glycine [cytosol] + Sodium [cytosol]
   Genes: OECLPOMC_00144

14. Guanine reversible transport via proton symport
   Guanine [extracellular space] + H+ [extracellular space] → Guanine [cytosol] + H+ [cytosol]
   Genes: OECLPOMC_00690 or OECLPOMC_00735

15. Hypoxanthine reversible transport via proton symport
   H+ [extracellular space] + Hypoxanthine [extracellular space] → H+ [cytosol] + Hypoxanthine [cytosol]
   Genes: OECLPOMC_00735

16. Potassium reversible transport  via proton symport
   H+ [extracellular space] + Potassium [extracellular space] → H+ [cytosol] + Potassium [cytosol]
   Genes: OECLPOMC_01100 or OECLPOMC_01388 or (OECLPOMC_01387 and OECLPOMC_01388)

17. L lysine reversible transport via proton symport
   H+ [extracellular space] + L-Lysine [extracellular space] → H+ [cytosol] + L-Lysine [cytosol]

18. LYStiDF
   L-Lysine [extracellular space] ⇌ L-Lysine [cytosol]
   Genes: OECLPOMC_00939

19. L lactate reversible transport via proton symport
   H+ [extracellular space] + L-Lactate [extracellular space] → H+ [cytosol] + L-Lactate [cytosol]
   Genes: OECLPOMC_02324

20. Maltotetraose transport via ABC system, EC 3.6.3
   ATP [cytosol] + H2O [cytosol] + Maltotetraose [extracellular space] → ADP [cytosol] + H+ [cytosol] + Maltotetraose [cytosol] + Phosphate [cytosol]
   Genes: OECLPOMC_00720 and OECLPOMC_00721

21. L methionine reversible transport via proton symport
   H+ [extracellular space] + L-Methionine [extracellular space] → H+ [cytosol] + L-Methionine [cytosol]

22. Sodium transport (uniport)
   Sodium [extracellular space] → Sodium [cytosol]
   Genes: OECLPOMC_00926

23. Sodium proton antiporter  HNA is 11
   H+ [extracellular space] + Sodium [cytosol] → H+ [cytosol] + Sodium [extracellular space]
   Genes: OECLPOMC_00209 or OECLPOMC_01546 or OECLPOMC_02420 or OECLPOMC_02423 or OECLPOMC_02424

24. Ammonia reversible transport
   Ammonium [extracellular space] ⇌ Ammonium [cytosol]
   Genes: OECLPOMC_00234

25. Ornithine transport via diffusion
   Ornithine [extracellular space] ⇌ Ornithine [cytosol]
   Genes: OECLPOMC_00939

26. Heme transport
   Protoheme [extracellular space] ⇌ Protoheme [cytosol]
   Genes: OECLPOMC_01459

27. Pantothenate reversible transport via proton symport
   H+ [extracellular space] + (R)-Pantothenate [extracellular space] → H+ [cytosol] + (R)-Pantothenate [cytosol]
   Genes: OECLPOMC_00701

28. L proline reversible transport via proton symport
   H+ [extracellular space] + L-Proline [extracellular space] → H+ [cytosol] + L-Proline [cytosol]
   Genes: OECLPOMC_00486

29. Na+/Proline-L symporter
   Sodium [extracellular space] + L-Proline [extracellular space] → Sodium [cytosol] + L-Proline [cytosol]
   Genes: OECLPOMC_00486

30. Spermidine transport in via proton antiport
   H+ [extracellular space] + Spermidine [cytosol] → H+ [cytosol] + Spermidine [extracellular space]
   Genes: OECLPOMC_02033

31. Succinate transport via proton symport
   H+ [extracellular space] + Succinate [extracellular space] → H+ [cytosol] + Succinate [cytosol]
   Genes: OECLPOMC_01037

Boundary reactions, extracellular space, both ways: L Arabinitol; Nicotinate; D-Xylose.

Boundary reactions, cytosol, both ways: N-Formimidoyl-L-glutamate; Phenylacetaldehyde.

Boundary reactions, extracellular space, leaves the system: NMN.

Genes: OECLPOMC_01545, OECLPOMC_00690, OECLPOMC_00729, OECLPOMC_00185, OECLPOMC_00939, OECLPOMC_01528, OECLPOMC_01578, OECLPOMC_02069, OECLPOMC_00983, OECLPOMC_00984, OECLPOMC_01946, OECLPOMC_02324, OECLPOMC_02254, OECLPOMC_00887, OECLPOMC_00144, OECLPOMC_00735, OECLPOMC_01100, OECLPOMC_01388, OECLPOMC_01387, OECLPOMC_00720, OECLPOMC_00721, OECLPOMC_00926, OECLPOMC_00209, OECLPOMC_01546, OECLPOMC_02420, OECLPOMC_02423, OECLPOMC_02424, OECLPOMC_00234, OECLPOMC_01459, OECLPOMC_00701, OECLPOMC_00486, OECLPOMC_02033, OECLPOMC_01037